Achromobacter xylosoxidans JMCD_G1433 (cristalzucsd/Achromobacter_xylosoxidans): Nucleotide Salvage Pathway
Organism: Achromobacter xylosoxidans
125 reactions and 58 genes.
The model file names no subsystems; reactions are grouped by the subsystem or pathway that their identifiers have in BiGG, VMH, KEGG or MetaCyc, so a group may be only a fragment of its pathway.

1. Nucleoside diphosphatase  GDP, EC 3.6.1.6, 3.6.1.5, 3.6.1.42
   GDP + H2O => H+ + Phosphate + GMP  (cytoplasm)

2. 5'-nucleotidase (GMP), EC 3.1.3.5
   GMP + H2O => Phosphate + Guanosine  (cytoplasm)
   Genes: fig|222.467.peg.5195 or fig|222.467.peg.548

3. Guanosine kinase, EC 2.7.1.73
   ATP + Guanosine => H+ + ADP + GMP  (cytoplasm)

4. Guanylate kinase (GMP:ATP), EC 2.7.4.8
   ATP + GMP <=> ADP + GDP  (cytoplasm)
   Genes: fig|222.467.peg.620

5. Nucleoside diphosphatase  UDP, EC 3.6.1.6, 3.6.1.5, 3.1.3.2, 3.6.1.9
   H2O + UDP => H+ + UMP + Phosphate  (cytoplasm)
   Genes: fig|222.467.peg.2627 or fig|222.467.peg.365

6. 5'-nucleotidase (UMP), EC 3.1.3.5
   UMP + H2O => Phosphate + Uridine  (cytoplasm)
   Genes: fig|222.467.peg.5195 or fig|222.467.peg.548

7. Pyrimidine-nucleoside phosphorylase (uracil), EC 2.4.2.3, 2.4.2.2
   Phosphate + Uridine <=> Alpha-D-Ribose 1-phosphate + Uracil  (cytoplasm)

8. Purine-nucleoside phosphorylase (Adenosine), EC 2.4.2.1
   Phosphate + Adenosine <=> Alpha-D-Ribose 1-phosphate + Adenine  (cytoplasm)

9. Purine-nucleoside phosphorylase (Deoxyadenosine), EC 2.4.2.1
   Phosphate + Deoxyadenosine <=> 2-Deoxy-D-ribose 1-phosphate + Adenine  (cytoplasm)

10. Deoxyuridine phosphorylase, EC 2.4.2.3, 2.4.2.1, 2.4.2.4, 2.4.2.2
   Deoxyuridine + Phosphate <=> 2-Deoxy-D-ribose 1-phosphate + Uracil  (cytoplasm)

11. Thymidine phosphorylase, EC 2.4.2.4, 2.4.2.2
   Phosphate + Thymidine <=> 2-Deoxy-D-ribose 1-phosphate + Thymine  (cytoplasm)

12. Uracil phosphoribosyltransferase, EC 2.4.2.9
   Uracil + 5-Phospho-alpha-D-ribose 1-diphosphate => UMP + Diphosphate  (cytoplasm)
   Genes: fig|222.467.peg.3301

13. UMP kinase, EC 2.7.4.4, 2.7.4.22, 2.7.4.14
   UMP + ATP <=> ADP + UDP  (cytoplasm)
   Genes: fig|222.467.peg.376

14. Pyrimidine oxygenase
   H+ + O2 + Uracil + NADH => Ureidoacrylate peracid + NAD+  (cytoplasm)
   Genes: fig|222.467.peg.967

15. Dihydrouracil dehydrogenase (NAD), EC 1.3.1.1
   NAD+ + 5,6-dihydrouracil <=> H+ + Uracil + NADH  (cytoplasm)
   Genes: fig|222.467.peg.6514

16. Adenine phosphoribosyltransferase, EC 2.4.2.8, 2.4.2.7
   5-Phospho-alpha-D-ribose 1-diphosphate + Adenine => Diphosphate + AMP  (cytoplasm)
   Genes: fig|222.467.peg.4416

17. Adenine deaminase, EC 3.5.4.2
   H+ + H2O + Adenine => Ammonium + Hypoxanthine  (cytoplasm)

18. Hypoxanthine phosphoribosyltransferase (Hypoxanthine), EC 2.4.2.8
   5-Phospho-alpha-D-ribose 1-diphosphate + Hypoxanthine => IMP + Diphosphate  (cytoplasm)

19. 5'-nucleotidase (IMP), EC 3.1.3.5, 3.1.3.99
   IMP + H2O => Phosphate + Inosine  (cytoplasm)
   Genes: fig|222.467.peg.5195 or fig|222.467.peg.548

20. Purine-nucleoside phosphorylase (Inosine), EC 2.4.2.15, 2.4.2.1
   Phosphate + Inosine <=> Alpha-D-Ribose 1-phosphate + Hypoxanthine  (cytoplasm)

21. Hypoxanthine dehydrogenase, EC 1.17.1.4
   NAD+ + H2O + Hypoxanthine => H+ + Xanthine + NADH  (cytoplasm)
   Genes: fig|222.467.peg.1426

22. Xanthine phosphoribosyltransferase, EC 2.4.2.8, 2.4.2.22
   Xanthine + 5-Phospho-alpha-D-ribose 1-diphosphate => Diphosphate + Xanthosine 5'-phosphate  (cytoplasm)
   Genes: fig|222.467.peg.7247

23. 5'-nucleotidase (XMP), EC 3.1.3.5
   Xanthosine 5'-phosphate + H2O => Xanthosine + Phosphate  (cytoplasm)
   Genes: fig|222.467.peg.5195 or fig|222.467.peg.548

24. Xanthine dehydrogenase, EC 1.17.1.4
   Xanthine + NAD+ + H2O => H+ + NADH + Urate  (cytoplasm)
   Genes: fig|222.467.peg.1426

25. Insosine kinase, EC 2.7.1.73
   ATP + Inosine => H+ + IMP + ADP  (cytoplasm)

26. Uridine kinase  ATPUridine, EC 2.7.1.48, 2.7.1.213
   ATP + Uridine => H+ + UMP + ADP  (cytoplasm)

27. Nucleoside triphosphate pyrophosphorylase (gtp), EC 3.6.1.8, 3.6.1.-, 3.6.1.9
   H2O + GTP => H+ + Diphosphate + GMP  (cytoplasm)
   Genes: fig|222.467.peg.365

28. Nucleoside triphosphate tripolyhydrolase
   H2O + GTP => Inorganic triphosphate + Guanosine  (cytoplasm)
   Genes: fig|222.467.peg.4682

29. Ribonucleoside-diphosphate reductase (ADP), EC 1.17.4.1
   ADP + Reduced thioredoxin => DADP + Oxidized thioredoxin + H2O  (cytoplasm)
   Genes: fig|222.467.peg.5616 and fig|222.467.peg.5615

30. Nucleoside-diphosphate kinase (ATP:dADP), EC 2.7.4.6
   DADP + ATP <=> ADP + DATP  (cytoplasm)
   Genes: fig|222.467.peg.7225

31. DATP amine hydrolysis (spontaneous)
   H+ + DATP + H2O => Ammonium + DITP(4-)  (cytoplasm)
   Genes: none (spontaneous)

32. Nucleoside triphosphate pyrophosphorylase (ditp), EC 3.6.1.66, 3.6.1.-
   DITP(4-) + H2O => H+ + DIMP C10H12N4O7P + Diphosphate  (cytoplasm)
   Genes: fig|222.467.peg.647

33. 5'-nucleotidase (dIMP)
   DIMP C10H12N4O7P + H2O => Phosphate + Deoxyinosine  (cytoplasm)
   Genes: fig|222.467.peg.548

34. Nucleoside triphosphate pyrophosphorylase (datp), EC 3.6.1.19, 3.6.1.9
   DATP + H2O => H+ + Diphosphate + DAMP  (cytoplasm)
   Genes: fig|222.467.peg.365

35. 5'-nucleotidase (dAMP), EC 3.1.3.5, 3.1.3.89
   H2O + DAMP => Phosphate + Deoxyadenosine  (cytoplasm)
   Genes: fig|222.467.peg.548

36. Deoxyadenosine deaminase, EC 3.5.4.4
   H+ + Deoxyadenosine + H2O => Ammonium + Deoxyinosine  (cytoplasm)
   Genes: fig|222.467.peg.2180

37. Deoxyadenylate kinase, EC 2.7.4.11, 2.7.4.13, 2.7.4.3
   ATP + DAMP <=> DADP + ADP  (cytoplasm)
   Genes: fig|222.467.peg.2046

38. Ribonucleoside-diphosphate reductase (UDP), EC 1.17.4.1
   Reduced thioredoxin + UDP => DUDP + Oxidized thioredoxin + H2O  (cytoplasm)
   Genes: fig|222.467.peg.5616 and fig|222.467.peg.5615

39. Nucleoside-diphosphate kinase (ATP:dUDP), EC 2.7.4.6
   DUDP + ATP <=> DUTP + ADP  (cytoplasm)
   Genes: fig|222.467.peg.7225

40. DUTP diphosphatase, EC 3.6.1.-, 3.6.1.23, 3.6.1.9
   DUTP + H2O => H+ + Diphosphate + DUMP  (cytoplasm)
   Genes: fig|222.467.peg.1995 or fig|222.467.peg.365

41. Thymidylate synthase, EC 2.1.1.45
   5,10-Methylenetetrahydrofolate + DUMP => DTMP + 7,8-Dihydrofolate  (cytoplasm)
   Genes: fig|222.467.peg.3870

42. 5'-nucleotidase (dTMP), EC 3.1.3.35, 3.1.3.89, 3.1.3.5
   DTMP + H2O => Phosphate + Thymidine  (cytoplasm)
   Genes: fig|222.467.peg.548

43. Thymidine kinase (ATP:thymidine), EC 2.7.1.145, 2.7.1.21
   Thymidine + ATP => H+ + ADP + DTMP  (cytoplasm)
   Genes: fig|222.467.peg.5465 or fig|222.467.peg.3785

44. DTMP kinase, EC 2.7.4.13, 2.7.4.12, 2.7.4.9
   ATP + DTMP <=> ADP + DTDP  (cytoplasm)
   Genes: fig|222.467.peg.417

45. Nucleoside-diphosphate kinase (ATP:dTDP), EC 2.7.4.6
   ATP + DTDP <=> ADP + DTTP  (cytoplasm)
   Genes: fig|222.467.peg.7225

46. Nucleoside triphosphate pyrophosphorylase (dttp), EC 3.6.1.19, 3.6.1.9
   DTTP + H2O => H+ + DTMP + Diphosphate  (cytoplasm)
   Genes: fig|222.467.peg.365

47. RE2954
   Phosphoenolpyruvate + H+ + DTDP => DTTP + Pyruvate  (cytoplasm)
   Genes: fig|222.467.peg.5944

48. 5'-nucleotidase (dUMP), EC 3.1.3.5, 3.1.3.89
   H2O + DUMP => Deoxyuridine + Phosphate  (cytoplasm)
   Genes: fig|222.467.peg.5195 or fig|222.467.peg.548

49. Deoxyuridine kinase (ATP:Deoxyuridine), EC 2.7.1.145, 2.7.1.21
   Deoxyuridine + ATP => H+ + ADP + DUMP  (cytoplasm)
   Genes: fig|222.467.peg.876

50. 5'-nucleotidase (CMP), EC 3.1.3.5, 3.1.3.91
   H2O + CMP => Cytidine + Phosphate  (cytoplasm)
   Genes: fig|222.467.peg.548

51. Cytidine kinase (GTP), EC 2.7.1.48, 2.7.1.213
   Cytidine + GTP => H+ + GDP + CMP  (cytoplasm)
   Genes: fig|222.467.peg.7420

52. ATP:cytidine 5'-phosphotransferase, EC 2.7.1.48, 2.7.1.213
   Cytidine + ATP => H+ + ADP + CMP  (cytoplasm)

53. 5'-nucleotidase (AMP), EC 3.1.3.5
   H2O + AMP => Phosphate + Adenosine  (cytoplasm)
   Genes: fig|222.467.peg.5195 or fig|222.467.peg.548

54. Adenosine deaminase, EC 3.5.4.4
   H+ + Adenosine + H2O => Ammonium + Inosine  (cytoplasm)
   Genes: fig|222.467.peg.2180

55. Adenosine kinase, EC 2.7.1.74, 2.7.1.20
   ATP + Adenosine => H+ + ADP + AMP  (cytoplasm)
   Genes: fig|222.467.peg.2046

56. Adenylate kinase, EC 2.7.4.3
   ATP + AMP <=> 2 ADP  (cytoplasm)
   Genes: fig|222.467.peg.2046

57. Nucleoside-diphosphate kinase (ATP:UDP), EC 2.7.4.6
   ATP + UDP <=> ADP + UTP  (cytoplasm)
   Genes: fig|222.467.peg.7225

58. Nucleoside triphosphate pyrophosphorylase (utp), EC 3.6.1.8, 3.6.1.9
   UTP + H2O => H+ + UMP + Diphosphate  (cytoplasm)
   Genes: fig|222.467.peg.365

59. Ribonucleoside-triphosphate reductase (UTP) (flavodoxin)
   2 Flavodoxin reduced + 2 H+ + UTP => DUTP + H2O + 2 Flavodoxin semi oxidized  (cytoplasm)
   Genes: fig|222.467.peg.6517

60. Nucleoside-diphosphate kinase (ATP:GDP), EC 2.7.4.6
   ATP + GDP <=> ADP + GTP  (cytoplasm)
   Genes: fig|222.467.peg.7225

61. ADPribose diphosphatase, EC 3.6.1.13
   ADPribose + H2O => Alpha-D-Ribose 5-phosphate + 2 H+ + AMP  (cytoplasm)
   Genes: fig|222.467.peg.6157 or fig|222.467.peg.2119

62. AMP nucleosidase, EC 3.2.2.4
   H2O + AMP => Alpha-D-Ribose 5-phosphate + Adenine  (cytoplasm)
   Genes: fig|222.467.peg.636

63. Nucleoside triphosphate pyrophosphorylase (atp), EC 3.6.1.8, 3.6.1.9
   ATP + H2O => H+ + Diphosphate + AMP  (cytoplasm)
   Genes: fig|222.467.peg.365

64. Cytosine deaminase, EC 3.5.4.1
   H+ + H2O + Cytosine => Ammonium + Uracil  (cytoplasm)
   Genes: fig|222.467.peg.4896 or fig|222.467.peg.4896 or fig|222.467.peg.6252

65. Ap5A hydrolase, EC 3.6.1.61
   H2O + P1,P5-Bis(5'-adenosyl) pentaphosphate => 2 H+ + ADP + ATP  (cytoplasm)
   Genes: fig|222.467.peg.5585

66. Adenylate cyclase, EC 4.6.1.1
   ATP => Diphosphate + CAMP  (cytoplasm)
   Genes: fig|222.467.peg.3784 or fig|222.467.peg.4393

67. 3',5'-cyclic-nucleotide phosphodiesterase, EC 3.1.4.53, 3.1.4.17
   H2O + CAMP => H+ + AMP  (cytoplasm)
   Genes: fig|222.467.peg.5008 or fig|222.467.peg.5108

68. Nucleoside-triphosphatase (GTP), EC 3.6.1.5, 3.6.5.5, 3.6.1.15, 3.6.5.3, 3.6.5.1, 3.6.5.2, 3.6.5.6, 3.6.5.4
   H2O + GTP => H+ + Phosphate + GDP  (cytoplasm)
   Genes: fig|222.467.peg.6807 or fig|222.467.peg.5266 or fig|222.467.peg.4575 or fig|222.467.peg.7239

69. Adentylate kinase (GTP), EC 2.7.4.10, 2.7.4.4
   GTP + AMP <=> ADP + GDP  (cytoplasm)
   Genes: fig|222.467.peg.2046

70. Gp4G hydrolase
   P1,P4-Bis(5'-guanosyl) tetraphosphate + H2O => 2 H+ + 2 GDP  (cytoplasm)
   Genes: fig|222.467.peg.5585

71. Cytidylate kinase (CMP), EC 2.7.4.25, 2.7.4.14
   ATP + CMP <=> ADP + CDP  (cytoplasm)
   Genes: fig|222.467.peg.6766

72. CDP phosphohydrolase, EC 3.6.1.6, 3.6.1.5
   H2O + CDP => H+ + Phosphate + CMP  (cytoplasm)

73. Ribonucleoside-diphosphate reductase (CDP), EC 1.17.4.1
   Reduced thioredoxin + CDP => Oxidized thioredoxin + H2O + DCDP  (cytoplasm)
   Genes: fig|222.467.peg.5616 and fig|222.467.peg.5615

74. Nucleoside-diphosphate kinase (ATP:dCDP), EC 2.7.4.6
   ATP + DCDP <=> ADP + DCTP  (cytoplasm)
   Genes: fig|222.467.peg.7225

75. Nucleoside triphosphate pyrophosphorylase (dctp), EC 3.6.1.9, 3.6.1.12, 3.6.1.65
   DCTP + H2O => H+ + Diphosphate + DCMP  (cytoplasm)
   Genes: fig|222.467.peg.365

76. Cytidylate kinase (dCMP), EC 2.7.4.13, 2.7.4.14, 2.7.4.25
   ATP + DCMP <=> ADP + DCDP  (cytoplasm)
   Genes: fig|222.467.peg.6766

77. 5'-nucleotidase (dCMP), EC 3.1.3.5, 3.1.3.89
   DCMP + H2O => Phosphate + Deoxycytidine  (cytoplasm)
   Genes: fig|222.467.peg.5195 or fig|222.467.peg.548

78. DCTP deaminase, EC 3.5.4.13
   H+ + DCTP + H2O => DUTP + Ammonium  (cytoplasm)
   Genes: fig|222.467.peg.3901

79. Nucleoside-diphosphate kinase (ATP:CDP), EC 2.7.4.6
   ATP + CDP <=> CTP + ADP  (cytoplasm)
   Genes: fig|222.467.peg.7225

80. Nucleoside triphosphate pyrophosphorylase (ctp), EC 3.6.1.8, 3.6.1.9, 3.6.1.65
   CTP + H2O => H+ + Diphosphate + CMP  (cytoplasm)
   Genes: fig|222.467.peg.365

81. Nucleoside-triphosphatase (CTP), EC 3.6.1.5, 3.6.1.15
   CTP + H2O => H+ + Phosphate + CDP  (cytoplasm)
   Genes: fig|222.467.peg.6807

82. Ribonucleoside-diphosphate reductase (CDP) (glutaredoxin)
   Glutaredoxin (reduced) + CDP => H2O + DCDP + Glutaredoxin (oxidized)  (cytoplasm)
   Genes: fig|222.467.peg.5616

83. Pyruvate kinase(4), EC 2.7.1.40
   Phosphoenolpyruvate + H+ + CDP => CTP + Pyruvate  (cytoplasm)
   Genes: fig|222.467.peg.5944

84. Ribonucleoside-triphosphate reductase (CTP) (flavodoxin)
   2 Flavodoxin reduced + 2 H+ + CTP => DCTP + H2O + 2 Flavodoxin semi oxidized  (cytoplasm)
   Genes: fig|222.467.peg.6517

85. 5'-nucleotidase (dGMP), EC 3.1.3.5, 3.1.3.89
   H2O + DGMP => Deoxyguanosine + Phosphate  (periplasm)
   Genes: fig|222.467.peg.5195 or fig|222.467.peg.548

86. Ribonucleoside-diphosphate reductase (UDP) (glutaredoxin)
   Glutaredoxin (reduced) + UDP => DUDP + H2O + Glutaredoxin (oxidized)  (cytoplasm)
   Genes: fig|222.467.peg.5616

87. Ribonucleoside-diphosphate reductase (ADP) (glutaredoxin)
   ADP + Glutaredoxin (reduced) => DADP + H2O + Glutaredoxin (oxidized)  (cytoplasm)
   Genes: (fig|222.467.peg.5615 and fig|222.467.peg.5616) or (fig|222.467.peg.1128 and fig|222.467.peg.1126)

88. Ribonucleoside-diphosphate reductase (GDP) (glutaredoxin)
   Glutaredoxin (reduced) + GDP => DGDP + H2O + Glutaredoxin (oxidized)  (cytoplasm)
   Genes: (fig|222.467.peg.5615 and fig|222.467.peg.5616) or (fig|222.467.peg.1128 and fig|222.467.peg.1126)

89. Nucleoside-diphosphate kinase (ATP:dGDP), EC 2.7.4.6
   DGDP + ATP <=> ADP + DGTP  (cytoplasm)
   Genes: fig|222.467.peg.7225

90. Nucleoside triphosphate pyrophosphorylase (dgtp), EC 3.6.1.-, 3.6.1.19, 3.6.1.9
   H2O + DGTP => H+ + Diphosphate + DGMP  (cytoplasm)
   Genes: fig|222.467.peg.365

91. 5'-nucleotidase (dGMP), EC 3.1.3.5, 3.1.3.89
   DGMP + H2O => Phosphate + Deoxyguanosine  (cytoplasm)
   Genes: fig|222.467.peg.5195 or fig|222.467.peg.548

92. Deoxyguanylate kinase (dGMP:ATP), EC 2.7.4.13, 2.7.4.12, 2.7.4.8
   ATP + DGMP <=> ADP + DGDP  (cytoplasm)
   Genes: fig|222.467.peg.620

93. Nucleoside triphosphate tripolyhydrolase, EC 3.1.5.1
   H2O + DGTP => Inorganic triphosphate + Deoxyguanosine  (cytoplasm)
   Genes: fig|222.467.peg.4682

94. Guanylate cyclase, EC 4.6.1.2, 4.6.1.1
   GTP => Diphosphate + 3',5'-Cyclic GMP  (cytoplasm)
   Genes: fig|222.467.peg.3784 or fig|222.467.peg.4393

95. 3',5'-cyclic-nucleotide phosphodiesterase, EC 3.1.4.35, 3.1.4.17
   H2O + 3',5'-Cyclic GMP => H+ + GMP  (cytoplasm)
   Genes: fig|222.467.peg.5008 or fig|222.467.peg.5108

96. ATP amine hydrolysis (spontaneous), EC 3.5.4.17, 3.5.4.18
   H+ + ATP + H2O => Ammonium + ITP  (cytoplasm)
   Genes: none (spontaneous)

97. Adentylate kinase (ITP)
   ITP + AMP <=> ADP + IDP  (cytoplasm)
   Genes: fig|222.467.peg.2046

98. Nucleoside triphosphate pyrophosphorylase (itp), EC 3.6.1.8, 3.6.1.-, 3.6.1.9
   H2O + ITP => H+ + IMP + Diphosphate  (cytoplasm)
   Genes: fig|222.467.peg.365

99. Nucleoside-triphosphatase (ITP), EC 3.6.1.5
   H2O + ITP => H+ + Phosphate + IDP  (cytoplasm)
   Genes: fig|222.467.peg.6807

100. GTP amine hydrolysis (spontaneous)
   H+ + H2O + GTP => XTP + Ammonium  (cytoplasm)
   Genes: fig|222.467.peg.4352

101. Nucleoside triphosphate pyrophosphorylase (xtp), EC 3.6.1.66, 3.6.1.-
   XTP + H2O => H+ + Diphosphate + Xanthosine 5'-phosphate  (cytoplasm)
   Genes: fig|222.467.peg.647

102. 5'-nucleotidase (XMP), EC 3.1.3.5
   H2O + Xanthosine 5'-phosphate => Xanthosine + Phosphate  (periplasm)
   Genes: fig|222.467.peg.5195 or fig|222.467.peg.548

103. 5'-nucleotidase (dUMP), EC 3.1.3.5, 3.1.3.89
   DUMP + H2O => Deoxyuridine + Phosphate  (periplasm)
   Genes: fig|222.467.peg.5195 or fig|222.467.peg.548

104. 5'-nucleotidase (UMP), EC 3.1.3.5
   H2O + UMP => Uridine + Phosphate  (periplasm)
   Genes: fig|222.467.peg.5195 or fig|222.467.peg.548

105. 5'-nucleotidase (dCMP), EC 3.1.3.5, 3.1.3.89
   H2O + DCMP => Deoxycytidine + Phosphate  (periplasm)
   Genes: fig|222.467.peg.5195 or fig|222.467.peg.548

106. 5'-nucleotidase (CMP), EC 3.1.3.5, 3.1.3.91
   H2O + CMP => Cytidine + Phosphate  (periplasm)
   Genes: fig|222.467.peg.5195 or fig|222.467.peg.548

107. 5'-nucleotidase (dTMP), EC 3.1.3.35, 3.1.3.89, 3.1.3.5
   H2O + DTMP => Thymidine + Phosphate  (periplasm)
   Genes: fig|222.467.peg.5195 or fig|222.467.peg.548

108. 5'-nucleotidase (dAMP), EC 3.1.3.5, 3.1.3.89
   H2O + DAMP => Phosphate + Deoxyadenosine  (periplasm)
   Genes: fig|222.467.peg.5195 or fig|222.467.peg.548

109. 5'-nucleotidase (AMP), EC 3.1.3.5
   H2O + AMP => Adenosine + Phosphate  (periplasm)
   Genes: fig|222.467.peg.5195 or fig|222.467.peg.548

110. 5'-nucleotidase (GMP), EC 3.1.3.5
   H2O + GMP => Guanosine + Phosphate  (periplasm)
   Genes: fig|222.467.peg.5195 or fig|222.467.peg.548

111. Ribonucleoside-diphosphate reductase (GDP), EC 1.17.4.1
   GDP + Reduced thioredoxin => DGDP + Oxidized thioredoxin + H2O  (cytoplasm)
   Genes: fig|222.467.peg.5616 and fig|222.467.peg.5615

112. Guanine phosphoribosyltransferase, EC 2.4.2.8, 2.4.2.7, 2.4.2.22
   Guanine + 5-Phospho-alpha-D-ribose 1-diphosphate => Diphosphate + GMP  (cytoplasm)
   Genes: fig|222.467.peg.7247 or fig|222.467.peg.4416

113. 5'-nucleotidase (IMP), EC 3.1.3.5, 3.1.3.99
   H2O + IMP => Inosine + Phosphate  (periplasm)
   Genes: fig|222.467.peg.5195 or fig|222.467.peg.548

114. Diguanylate cyclase
   2 GTP => Cyclic diguanosine monophosphate + 2 Diphosphate  (cytoplasm)
   Genes: fig|222.467.peg.850 or fig|222.467.peg.6924 or fig|222.467.peg.3593 or fig|222.467.peg.5544 or fig|222.467.peg.2262

115. Linear diguanylate phosphodiesterase
   5-Phosphoguanylyl(3->5)guanosine + H2O => H+ + 2 GMP  (cytoplasm)
   Genes: fig|222.467.peg.91

116. Ribonucleoside-triphosphate reductase (ATP) (flavodoxin)
   2 Flavodoxin reduced + 2 H+ + ATP => DATP + H2O + 2 Flavodoxin semi oxidized  (cytoplasm)
   Genes: fig|222.467.peg.6517

117. Ribonucleoside-triphosphate reductase (GTP) (flavodoxin)
   2 Flavodoxin reduced + 2 H+ + GTP => H2O + 2 Flavodoxin semi oxidized + DGTP  (cytoplasm)
   Genes: fig|222.467.peg.6517

118. Carbamate deaminase, EC 4.2.1.104, 3.5.1.110
   2 H+ + Carbamate => Ammonium + CO2  (cytoplasm)
   Genes: fig|222.467.peg.2264

119. Ap4A synthetase, EC 2.7.7
   H+ + 2 ATP => Diphosphate + P1,P4-Bis(5'-adenosyl) tetraphosphate  (cytoplasm)
   Genes: fig|222.467.peg.1886

120. Ap4A hydrolase, EC 3.6.1.41
   H2O + P1,P4-Bis(5'-adenosyl) tetraphosphate => 2 H+ + 2 ADP  (cytoplasm)
   Genes: fig|222.467.peg.5585

121. Peroxyaminoacrylate reductase
   NADH + Peroxyaminoacrylate => NAD+ + H2O + 3-Aminoacrylate  (cytoplasm)
   Genes: fig|222.467.peg.3750

122. Pyruvate kinase(2), EC 2.7.1.40
   Phosphoenolpyruvate + H+ + UDP => UTP + Pyruvate  (cytoplasm)
   Genes: fig|222.467.peg.5944

123. Pyruvate kinase(3), EC 2.7.1.40
   Phosphoenolpyruvate + H+ + GDP => GTP + Pyruvate  (cytoplasm)
   Genes: fig|222.467.peg.5944

124. Malonic semialdehyde reductase, EC 1.1.1.298, 1.1.1.-
   H+ + Malonate semialdehyde + NADPH => NADP+ + 3-Hydroxypropanoate  (cytoplasm)
   Genes: fig|222.467.peg.5334

125. Nicotinate-nucleotide adenylyltransferase, EC 2.7.7.18, 2.7.7.1
   H+ + ATP + Nicotinate D-ribonucleotide <=> Diphosphate + Deamino-NAD+  (cytoplasm)
   Genes: fig|222.467.peg.7142

Genes: fig|222.467.peg.7420, fig|222.467.peg.7247, fig|222.467.peg.7225, fig|222.467.peg.2627, fig|222.467.peg.365, fig|222.467.peg.4682, fig|222.467.peg.5616, fig|222.467.peg.5615, fig|222.467.peg.3870, fig|222.467.peg.5465, fig|222.467.peg.3785, fig|222.467.peg.2046, fig|222.467.peg.5195, fig|222.467.peg.548, fig|222.467.peg.376, fig|222.467.peg.876, fig|222.467.peg.3301, fig|222.467.peg.4416, fig|222.467.peg.2180, fig|222.467.peg.6157, fig|222.467.peg.2119, fig|222.467.peg.636, fig|222.467.peg.3901, fig|222.467.peg.4896, fig|222.467.peg.6252, fig|222.467.peg.5585, fig|222.467.peg.3784, fig|222.467.peg.4393, fig|222.467.peg.6807, fig|222.467.peg.5266, fig|222.467.peg.4575, fig|222.467.peg.7239, fig|222.467.peg.6766, fig|222.467.peg.1128, fig|222.467.peg.1126, fig|222.467.peg.4352, fig|222.467.peg.647, fig|222.467.peg.1426, fig|222.467.peg.1995, fig|222.467.peg.5008, fig|222.467.peg.5108, fig|222.467.peg.850, fig|222.467.peg.6924, fig|222.467.peg.3593, fig|222.467.peg.5544, fig|222.467.peg.2262, fig|222.467.peg.91, fig|222.467.peg.6517, fig|222.467.peg.2264, fig|222.467.peg.5944, fig|222.467.peg.1886, fig|222.467.peg.3750, fig|222.467.peg.967, fig|222.467.peg.5334, fig|222.467.peg.7142, fig|222.467.peg.620, fig|222.467.peg.6514, fig|222.467.peg.417